Pathway: Biosynthesis of secondary metabolites - Blautia massiliensis (part 1 of 2)
KEGG pathway bmas01110
Organism: Blautia massiliensis (Prokaryotes > Bacteria > Clostridia > Blautia)
The steps and any description are KEGG's general ones. This genome's genes are matched to them by orthology.
Class: Pathway map

Valine/isoleucine biosynthesis, pyruvate => valine / 2-oxobutanoate => isoleucine (module M00019, complete in this genome)
(1) Pyruvate <=> (S)-2-Acetolactate. (S)-2-Acetolactate + CO2 <=> 2 Pyruvate (R00226, EC 2.2.1.6). Catalysed by acetolactate synthase I/II/III large subunit: LK422_00140, ilvB (LK422_04700), ilvB (LK422_14095); acetolactate synthase I/III small subunit: ilvN (LK422_06015), ilvN (LK422_14100).
(2) (S)-2-Acetolactate <=> 3-Hydroxy-3-methyl-2-oxobutanoic acid (R05071, EC 1.1.1.86). Catalysed by ketol-acid reductoisomerase: ilvC (LK422_06020).
(3) 3-Hydroxy-3-methyl-2-oxobutanoic acid <=> (R)-2,3-Dihydroxy-3-methylbutanoate. (R)-2,3-Dihydroxy-3-methylbutanoate + NADP+ <=> 3-Hydroxy-3-methyl-2-oxobutanoic acid + NADPH + H+ (R04440, EC 1.1.1.86). Catalysed by ketol-acid reductoisomerase: ilvC.
  Alternative to steps 2-3: (S)-2-Acetolactate => (R)-2,3-Dihydroxy-3-methylbutanoate. (R)-2,3-Dihydroxy-3-methylbutanoate + NADP+ <=> (S)-2-Acetolactate + NADPH + H+ (R04439, EC 1.1.1.86). Catalysed by ketol-acid reductoisomerase: ilvC.
(4) (R)-2,3-Dihydroxy-3-methylbutanoate <=> 3-Methyl-2-oxobutanoic acid. (R)-2,3-Dihydroxy-3-methylbutanoate <=> 3-Methyl-2-oxobutanoic acid + H2O (R04441, EC 4.2.1.9). Catalysed by dihydroxy-acid dehydratase: ilvD (LK422_04695), LK422_13210, ilvD (LK422_16105).
(5) 3-Methyl-2-oxobutanoic acid <=> L-Valine. L-Valine + 2-Oxoglutarate <=> 3-Methyl-2-oxobutanoic acid + L-Glutamate (R01214, EC 2.6.1.42). Catalysed by branched-chain amino acid aminotransferase: LK422_11770.
(6) New starting compound: 2-Oxobutanoate <=> (S)-2-Aceto-2-hydroxybutanoate. Pyruvate + 2-Oxobutanoate <=> (S)-2-Aceto-2-hydroxybutanoate + CO2 (R08648, EC 2.2.1.6). Catalysed by acetolactate synthase I/II/III large subunit: LK422_00140, ilvB; acetolactate synthase I/III small subunit: ilvN.
(7) (S)-2-Aceto-2-hydroxybutanoate <=> (R)-3-Hydroxy-3-methyl-2-oxopentanoate (R05069, EC 1.1.1.86). Catalysed by ketol-acid reductoisomerase: ilvC.
(8) (R)-3-Hydroxy-3-methyl-2-oxopentanoate <=> (R)-2,3-Dihydroxy-3-methylpentanoate. (R)-2,3-Dihydroxy-3-methylpentanoate + NADP+ <=> (R)-3-Hydroxy-3-methyl-2-oxopentanoate + NADPH + H+ (R05068, EC 1.1.1.86). Catalysed by ketol-acid reductoisomerase: ilvC.
(9) (R)-2,3-Dihydroxy-3-methylpentanoate <=> (S)-3-Methyl-2-oxopentanoic acid. (R)-2,3-Dihydroxy-3-methylpentanoate <=> (S)-3-Methyl-2-oxopentanoic acid + H2O (R05070, EC 4.2.1.9). Catalysed by dihydroxy-acid dehydratase: ilvD, LK422_13210.
(10) (S)-3-Methyl-2-oxopentanoic acid <=> L-Isoleucine. L-Isoleucine + 2-Oxoglutarate <=> (S)-3-Methyl-2-oxopentanoic acid + L-Glutamate (R02199, EC 2.6.1.42). Catalysed by branched-chain amino acid aminotransferase: LK422_11770.

Lysine biosynthesis, DAP aminotransferase pathway, aspartate => lysine (module M00527, complete in this genome)
(1) L-Aspartate <=> 4-Phospho-L-aspartate. ATP + L-Aspartate <=> ADP + 4-Phospho-L-aspartate (R00480, EC 2.7.2.4). Catalysed by aspartate kinase: LK422_05575, LK422_14980.
(2) 4-Phospho-L-aspartate <=> L-Aspartate 4-semialdehyde. L-Aspartate 4-semialdehyde + Orthophosphate + NADP+ <=> 4-Phospho-L-aspartate + NADPH + H+ (R02291, EC 1.2.1.11). Catalysed by aspartate-semialdehyde dehydrogenase: asd (LK422_05020).
(3) L-Aspartate 4-semialdehyde <=> (2S,4S)-4-Hydroxy-2,3,4,5-tetrahydrodipicolinate. L-Aspartate 4-semialdehyde + Pyruvate <=> (2S,4S)-4-Hydroxy-2,3,4,5-tetrahydrodipicolinate + H2O (R10147, EC 4.3.3.7). Catalysed by 4-hydroxy-tetrahydrodipicolinate synthase: dapA (LK422_15040).
(4) (2S,4S)-4-Hydroxy-2,3,4,5-tetrahydrodipicolinate <=> 2,3,4,5-Tetrahydrodipicolinate. 2,3,4,5-Tetrahydrodipicolinate + NAD+ + H2O <=> (2S,4S)-4-Hydroxy-2,3,4,5-tetrahydrodipicolinate + NADH + H+ (R04198, EC 1.17.1.8). Catalysed by 4-hydroxy-tetrahydrodipicolinate reductase: dapB (LK422_15035). Alternatively: 2,3,4,5-Tetrahydrodipicolinate + NADP+ + H2O <=> (2S,4S)-4-Hydroxy-2,3,4,5-tetrahydrodipicolinate + NADPH + H+ (R04199, EC 1.17.1.8). Catalysed by 4-hydroxy-tetrahydrodipicolinate reductase: dapB.
(5) 2,3,4,5-Tetrahydrodipicolinate <=> LL-2,6-Diaminoheptanedioate. LL-2,6-Diaminoheptanedioate + 2-Oxoglutarate <=> 2,3,4,5-Tetrahydrodipicolinate + L-Glutamate + H2O (R07613, EC 2.6.1.83). Catalysed by LL-diaminopimelate aminotransferase: LK422_05180, LK422_06510.
(6) LL-2,6-Diaminoheptanedioate <=> meso-2,6-Diaminoheptanedioate (R02735, EC 5.1.1.7). Catalysed by diaminopimelate epimerase: dapF (LK422_14495).
(7) meso-2,6-Diaminoheptanedioate <=> L-Lysine. meso-2,6-Diaminoheptanedioate <=> L-Lysine + CO2 (R00451, EC 4.1.1.20). Catalysed by diaminopimelate decarboxylase: LK422_06435.

Tryptophan biosynthesis, chorismate => tryptophan (module M00023, complete in this genome)
(1) Chorismate <=> Anthranilate. Chorismate + Ammonia <=> Anthranilate + Pyruvate + H2O (R00985, EC 4.1.3.27). Catalysed by anthranilate synthase component I: trpE (LK422_03765); anthranilate synthase component II: LK422_03770. Alternatively: Chorismate + L-Glutamine <=> Anthranilate + Pyruvate + L-Glutamate (R00986, EC 4.1.3.27). Catalysed by anthranilate synthase component I: trpE; anthranilate synthase component II: LK422_03770.
(2) Anthranilate <=> N-(5-Phospho-D-ribosyl)anthranilate. N-(5-Phospho-D-ribosyl)anthranilate + Diphosphate <=> Anthranilate + 5-Phospho-alpha-D-ribose 1-diphosphate (R01073, EC 2.4.2.18). Catalysed by anthranilate phosphoribosyltransferase: trpD (LK422_03775).
(3) N-(5-Phospho-D-ribosyl)anthranilate <=> 1-(2-Carboxyphenylamino)-1-deoxy-D-ribulose 5-phosphate (R03509, EC 5.3.1.24). Catalysed by phosphoribosylanthranilate isomerase: LK422_03785.
(4) 1-(2-Carboxyphenylamino)-1-deoxy-D-ribulose 5-phosphate <=> Indoleglycerol phosphate. 1-(2-Carboxyphenylamino)-1-deoxy-D-ribulose 5-phosphate <=> Indoleglycerol phosphate + CO2 + H2O (R03508, EC 4.1.1.48). Catalysed by indole-3-glycerol phosphate synthase: trpC (LK422_03780).
(5) Indoleglycerol phosphate <=> L-Tryptophan. L-Serine + Indoleglycerol phosphate <=> L-Tryptophan + D-Glyceraldehyde 3-phosphate + H2O (R02722, EC 4.2.1.20). Catalysed by tryptophan synthase alpha chain: trpA (LK422_03795); tryptophan synthase beta chain: trpB (LK422_03790).

Threonine biosynthesis, aspartate => homoserine => threonine (module M00018, complete in this genome)
(1) L-Aspartate <=> 4-Phospho-L-aspartate. Reaction R00480 (LK422_05575, LK422_14980), as in step 1 of module M00527.
(2) 4-Phospho-L-aspartate <=> L-Aspartate 4-semialdehyde. Reaction R02291 (asd), as in step 2 of module M00527.
(3) L-Aspartate 4-semialdehyde <=> L-Homoserine. L-Homoserine + NAD+ <=> L-Aspartate 4-semialdehyde + NADH + H+ (R01773, EC 1.1.1.3). Catalysed by homoserine dehydrogenase: LK422_12580, LK422_14985. Alternatively: L-Homoserine + NADP+ <=> L-Aspartate 4-semialdehyde + NADPH + H+ (R01775, EC 1.1.1.3). Catalysed by homoserine dehydrogenase: LK422_12580, LK422_14985.
(4) L-Homoserine <=> O-Phospho-L-homoserine. ATP + L-Homoserine <=> ADP + O-Phospho-L-homoserine (R01771, EC 2.7.1.39). Catalysed by phosphoserine / homoserine phosphotransferase: thrH (LK422_09880).
(5) O-Phospho-L-homoserine <=> L-Threonine. O-Phospho-L-homoserine + H2O <=> L-Threonine + Orthophosphate (R01466, EC 4.2.3.1). Catalysed by threonine synthase: thrC (LK422_06065).

Leucine biosynthesis, 2-oxoisovalerate => 2-oxoisocaproate (module M00432, complete in this genome)
(1) 3-Methyl-2-oxobutanoic acid + Acetyl-CoA <=> alpha-Isopropylmalate. alpha-Isopropylmalate + CoA <=> Acetyl-CoA + 3-Methyl-2-oxobutanoic acid + H2O (R01213, EC 2.3.3.13). Catalysed by 2-isopropylmalate synthase: LK422_06050.
(2) alpha-Isopropylmalate <=> (2R,3S)-3-Isopropylmalate. alpha-Isopropylmalate <=> 2-Isopropylmaleate + H2O (R03968, EC 4.2.1.33). Catalysed by 3-isopropylmalate/(R)-2-methylmalate dehydratase large subunit: LK422_10015, LK422_10025; 3-isopropylmalate/(R)-2-methylmalate dehydratase small subunit: LK422_10020, leuD (LK422_10030). Then: (2R,3S)-3-Isopropylmalate <=> 2-Isopropylmaleate + H2O (R04001, EC 4.2.1.33). Catalysed by 3-isopropylmalate/(R)-2-methylmalate dehydratase large subunit: LK422_10015, LK422_10025; 3-isopropylmalate/(R)-2-methylmalate dehydratase small subunit: LK422_10020, leuD.
(3) (2R,3S)-3-Isopropylmalate => 4-Methyl-2-oxopentanoate. (2R,3S)-3-Isopropylmalate + NAD+ <=> (2S)-2-Isopropyl-3-oxosuccinate + NADH + H+ (R04426, EC 1.1.1.85). Catalysed by 3-isopropylmalate dehydrogenase: leuB (LK422_04690). Then: 4-Methyl-2-oxopentanoate + CO2 <=> (2S)-2-Isopropyl-3-oxosuccinate (R01652). Non-enzymatic.

dTDP-L-Rha biosynthesis, Glc-1P => dTDP-L-Rha (module M00793, complete in this genome)
(1) D-Glucose 1-phosphate <=> dTDP-glucose. dTTP + D-Glucose 1-phosphate <=> Diphosphate + dTDP-glucose (R02328, EC 2.7.7.24). Catalysed by glucose-1-phosphate thymidylyltransferase: rfbA (LK422_04960).
(2) dTDP-glucose <=> dTDP-4-oxo-6-deoxy-D-glucose. dTDP-glucose <=> dTDP-4-oxo-6-deoxy-D-glucose + H2O (R06513, EC 4.2.1.46). Catalysed by dTDP-glucose 4,6-dehydratase: rfbB (LK422_04955).
(3) dTDP-4-oxo-6-deoxy-D-glucose <=> dTDP-4-dehydro-beta-L-rhamnose (R06514, EC 5.1.3.13). Catalysed by dTDP-4-dehydrorhamnose 3,5-epimerase: rfbC (LK422_03060), rfbC (LK422_03525), rfbC (LK422_04890).
(4) dTDP-4-dehydro-beta-L-rhamnose <=> dTDP-L-rhamnose. dTDP-L-rhamnose + NADP+ <=> dTDP-4-dehydro-beta-L-rhamnose + NADPH + H+ (R02777, EC 1.1.1.133). Catalysed by dTDP-4-dehydrorhamnose reductase: rfbD (LK422_04950), rfbD (LK422_13130).

Cysteine biosynthesis, serine => cysteine (module M00021, complete in this genome)
(1) L-Serine <=> O-Acetyl-L-serine. L-Serine + Acetyl-CoA <=> O-Acetyl-L-serine + CoA (R00586, EC 2.3.1.30). Catalysed by serine O-acetyltransferase: LK422_11835.
(2) O-Acetyl-L-serine + Hydrogen sulfide <=> L-Cysteine. O-Acetyl-L-serine + Hydrogen sulfide <=> L-Cysteine + Acetate (R00897, EC 2.5.1.47). Catalysed by cysteine synthase: cysK (LK422_15245).

Riboflavin biosynthesis, plants and bacteria, GTP => riboflavin/FMN/FAD (module M00125, partly present)
(1) GTP <=> 2,5-Diamino-6-(5-phospho-D-ribosylamino)pyrimidin-4(3H)-one. GTP + 4 H2O <=> Formate + 2,5-Diamino-6-(5-phospho-D-ribosylamino)pyrimidin-4(3H)-one + 2 Orthophosphate (R00425, EC 3.5.4.25). Catalysed by 3,4-dihydroxy 2-butanone 4-phosphate synthase / GTP cyclohydrolase II: LK422_10065.
(2) 2,5-Diamino-6-(5-phospho-D-ribosylamino)pyrimidin-4(3H)-one <=> 5-Amino-6-(5'-phosphoribosylamino)uracil. 2,5-Diamino-6-(5-phospho-D-ribosylamino)pyrimidin-4(3H)-one + H2O <=> 5-Amino-6-(5'-phosphoribosylamino)uracil + Ammonia (R03459, EC 3.5.4.26). Catalysed by diaminohydroxyphosphoribosylaminopyrimidine deaminase / 5-amino-6-(5-phosphoribosylamino)uracil reductase: ribD (LK422_10075).
(3) 5-Amino-6-(5'-phosphoribosylamino)uracil <=> 5-Amino-6-(5'-phospho-D-ribitylamino)uracil. 5-Amino-6-(5'-phospho-D-ribitylamino)uracil + NADP+ <=> 5-Amino-6-(5'-phosphoribosylamino)uracil + NADPH + H+ (R03458, EC 1.1.1.193). Catalysed by diaminohydroxyphosphoribosylaminopyrimidine deaminase / 5-amino-6-(5-phosphoribosylamino)uracil reductase: ribD.
(4) 5-Amino-6-(5'-phospho-D-ribitylamino)uracil <=> 5-Amino-6-(1-D-ribitylamino)uracil. Reaction R07280. No gene is listed for this step.
(5) New starting compound: D-Ribulose 5-phosphate <=> L-3,4-Dihydroxybutan-2-one 4-phosphate. D-Ribulose 5-phosphate <=> L-3,4-Dihydroxybutan-2-one 4-phosphate + Formate (R07281, EC 4.1.99.12). Catalysed by 3,4-dihydroxy 2-butanone 4-phosphate synthase / GTP cyclohydrolase II: LK422_10065.
(6) 5-Amino-6-(1-D-ribitylamino)uracil + L-3,4-Dihydroxybutan-2-one 4-phosphate <=> 6,7-Dimethyl-8-(D-ribityl)lumazine. 5-Amino-6-(1-D-ribitylamino)uracil + L-3,4-Dihydroxybutan-2-one 4-phosphate <=> 6,7-Dimethyl-8-(D-ribityl)lumazine + 2 H2O + Orthophosphate (R04457, EC 2.5.1.78). Catalysed by 6,7-dimethyl-8-ribityllumazine synthase: ribE (LK422_10060).
(7) 6,7-Dimethyl-8-(D-ribityl)lumazine <=> Riboflavin. 2 6,7-Dimethyl-8-(D-ribityl)lumazine <=> Riboflavin + 5-Amino-6-(1-D-ribitylamino)uracil (R00066, EC 2.5.1.9). Catalysed by riboflavin synthase: ribE (LK422_10070).
(8) Riboflavin <=> FMN. ATP + Riboflavin <=> ADP + FMN (R00549, EC 2.7.1.26). Catalysed by riboflavin kinase / FMN adenylyltransferase: LK422_05395.
(9) FMN <=> FAD. ATP + FMN <=> Diphosphate + FAD (R00161, EC 2.7.7.2). Catalysed by riboflavin kinase / FMN adenylyltransferase: LK422_05395.

C5 isoprenoid biosynthesis, non-mevalonate pathway (module M00096, partly present)
(1) D-Glyceraldehyde 3-phosphate + Pyruvate <=> 1-Deoxy-D-xylulose 5-phosphate. Pyruvate + D-Glyceraldehyde 3-phosphate <=> 1-Deoxy-D-xylulose 5-phosphate + CO2 (R05636, EC 2.2.1.7). Catalysed by 1-deoxy-D-xylulose-5-phosphate synthase: dxs (LK422_11120).
(2) 1-Deoxy-D-xylulose 5-phosphate <=> 2-C-Methyl-D-erythritol 4-phosphate. 2-C-Methyl-D-erythritol 4-phosphate + NADP+ <=> 1-Deoxy-D-xylulose 5-phosphate + NADPH + H+ (R05688, EC 1.1.1.267). Catalysed by 1-deoxy-D-xylulose-5-phosphate reductoisomerase: dxr (LK422_05945).
(3) 2-C-Methyl-D-erythritol 4-phosphate <=> 4-(Cytidine 5'-diphospho)-2-C-methyl-D-erythritol. 2-C-Methyl-D-erythritol 4-phosphate + CTP <=> 4-(Cytidine 5'-diphospho)-2-C-methyl-D-erythritol + Diphosphate (R05633, EC 2.7.7.60). Catalysed by 2-C-methyl-D-erythritol 4-phosphate cytidylyltransferase: ispD (LK422_13265).
(4) 4-(Cytidine 5'-diphospho)-2-C-methyl-D-erythritol <=> 2-Phospho-4-(cytidine 5'-diphospho)-2-C-methyl-D-erythritol. 4-(Cytidine 5'-diphospho)-2-C-methyl-D-erythritol + ATP <=> 2-Phospho-4-(cytidine 5'-diphospho)-2-C-methyl-D-erythritol + ADP (R05634, EC 2.7.1.148). Catalysed by 4-diphosphocytidyl-2-C-methyl-D-erythritol kinase: ispE (LK422_00230).
(5) 2-Phospho-4-(cytidine 5'-diphospho)-2-C-methyl-D-erythritol <=> 2-C-Methyl-D-erythritol 2,4-cyclodiphosphate. 2-Phospho-4-(cytidine 5'-diphospho)-2-C-methyl-D-erythritol <=> 2-C-Methyl-D-erythritol 2,4-cyclodiphosphate + CMP (R05637, EC 4.6.1.12). Catalysed by 2-C-methyl-D-erythritol 2,4-cyclodiphosphate synthase: ispF (LK422_05610).
(6) 2-C-Methyl-D-erythritol 2,4-cyclodiphosphate <=> 1-Hydroxy-2-methyl-2-butenyl 4-diphosphate. 2-C-Methyl-D-erythritol 2,4-cyclodiphosphate + 2 Reduced ferredoxin <=> 1-Hydroxy-2-methyl-2-butenyl 4-diphosphate + H2O + 2 Oxidized ferredoxin (R08689, EC 1.17.7.1). Catalysed by (E)-4-hydroxy-3-methylbut-2-enyl-diphosphate synthase: ispG (LK422_11755). Alternatively: 1-Hydroxy-2-methyl-2-butenyl 4-diphosphate + H2O + Oxidized flavodoxin <=> 2-C-Methyl-D-erythritol 2,4-cyclodiphosphate + Reduced flavodoxin (R10859, EC 1.17.7.3). Catalysed by (E)-4-hydroxy-3-methylbut-2-enyl-diphosphate synthase: ispG.
(7) 1-Hydroxy-2-methyl-2-butenyl 4-diphosphate <=> Isopentenyl diphosphate. 1-Hydroxy-2-methyl-2-butenyl 4-diphosphate + 2 Reduced ferredoxin + 2 H+ <=> Isopentenyl diphosphate + 2 Oxidized ferredoxin + H2O (R05884, EC 1.17.7.4). Catalysed by 4-hydroxy-3-methylbut-2-en-1-yl diphosphate reductase: ispH (LK422_08830).
(8) Isopentenyl diphosphate <=> Dimethylallyl diphosphate. Reaction R01123. No gene is listed for this step.

Histidine biosynthesis, PRPP => histidine (module M00026, partly present)
(1) 5-Phospho-alpha-D-ribose 1-diphosphate <=> 1-(5-Phospho-D-ribosyl)-ATP. 1-(5-Phospho-D-ribosyl)-ATP + Diphosphate <=> ATP + 5-Phospho-alpha-D-ribose 1-diphosphate (R01071, EC 2.4.2.17). Catalysed by ATP phosphoribosyltransferase: hisG (LK422_08595).
(2) 1-(5-Phospho-D-ribosyl)-ATP <=> Phosphoribosyl-AMP. Reaction R04035. No gene is listed for this step.
(3) Phosphoribosyl-AMP <=> 5-(5-Phospho-D-ribosylaminoformimino)-1-(5-phosphoribosyl)-imidazole-4-carboxamide. Reaction R04037. No gene is listed for this step.
(4) 5-(5-Phospho-D-ribosylaminoformimino)-1-(5-phosphoribosyl)-imidazole-4-carboxamide <=> N-(5'-Phospho-D-1'-ribulosylformimino)-5-amino-1-(5''-phospho-D-ribosyl)-4-imidazolecarboxamide. Reaction R04640. No gene is listed for this step.
(5) N-(5'-Phospho-D-1'-ribulosylformimino)-5-amino-1-(5''-phospho-D-ribosyl)-4-imidazolecarboxamide <=> D-erythro-1-(Imidazol-4-yl)glycerol 3-phosphate. N-(5'-Phospho-D-1'-ribulosylformimino)-5-amino-1-(5''-phospho-D-ribosyl)-4-imidazolecarboxamide + L-Glutamine <=> D-erythro-1-(Imidazol-4-yl)glycerol 3-phosphate + 1-(5'-Phosphoribosyl)-5-amino-4-imidazolecarboxamide + L-Glutamate (R04558, EC 4.3.2.10). Catalysed by imidazole glycerol-phosphate synthase subunit HisF: hisF (LK422_12700); imidazole glycerol-phosphate synthase subunit HisH: hisH (LK422_12705).
(6) D-erythro-1-(Imidazol-4-yl)glycerol 3-phosphate <=> 3-(Imidazol-4-yl)-2-oxopropyl phosphate. D-erythro-1-(Imidazol-4-yl)glycerol 3-phosphate <=> 3-(Imidazol-4-yl)-2-oxopropyl phosphate + H2O (R03457, EC 4.2.1.19). Catalysed by imidazoleglycerol-phosphate dehydratase: hisB (LK422_08585).
(7) 3-(Imidazol-4-yl)-2-oxopropyl phosphate <=> L-Histidinol phosphate. L-Histidinol phosphate + 2-Oxoglutarate <=> 3-(Imidazol-4-yl)-2-oxopropyl phosphate + L-Glutamate (R03243, EC 2.6.1.9). Catalysed by histidinol-phosphate aminotransferase: hisC (LK422_14610).
(8) L-Histidinol phosphate <=> L-Histidinol. L-Histidinol phosphate + H2O <=> L-Histidinol + Orthophosphate (R03013, EC 3.1.3.15). Catalysed by histidinol-phosphatase (PHP family): LK422_12615.
(9) L-Histidinol <=> L-Histidinal. L-Histidinol + NAD+ <=> L-Histidinal + NADH + H+ (R03012, EC 1.1.1.23). Catalysed by histidinol dehydrogenase: hisD (LK422_08590).
(10) L-Histidinal <=> L-Histidine. L-Histidinal + H2O + NAD+ <=> L-Histidine + NADH + H+ (R01163, EC 1.1.1.23). Catalysed by histidinol dehydrogenase: hisD.

Shikimate pathway, phosphoenolpyruvate + erythrose-4P => chorismate (module M00022, partly present)
(1) Phosphoenolpyruvate + D-Erythrose 4-phosphate <=> 2-Dehydro-3-deoxy-D-arabino-heptonate 7-phosphate. Phosphoenolpyruvate + D-Erythrose 4-phosphate + H2O <=> 2-Dehydro-3-deoxy-D-arabino-heptonate 7-phosphate + Orthophosphate (R01826, EC 2.5.1.54). Catalysed by 3-deoxy-7-phosphoheptulonate synthase: LK422_12650.
(2) 2-Dehydro-3-deoxy-D-arabino-heptonate 7-phosphate <=> 3-Dehydroquinate. 2-Dehydro-3-deoxy-D-arabino-heptonate 7-phosphate <=> 3-Dehydroquinate + Orthophosphate (R03083, EC 4.2.3.4). Catalysed by 3-dehydroquinate synthase: aroB (LK422_07135).
(3) 3-Dehydroquinate <=> 3-Dehydroshikimate. 3-Dehydroquinate <=> 3-Dehydroshikimate + H2O (R03084, EC 4.2.1.10). Catalysed by 3-dehydroquinate dehydratase I: aroD (LK422_12455).
(4) 3-Dehydroshikimate <=> Shikimate. Reaction R02413. No gene is listed for this step.
(5) Shikimate <=> Shikimate 3-phosphate. ATP + Shikimate <=> ADP + Shikimate 3-phosphate (R02412, EC 2.7.1.71). Catalysed by shikimate kinase: LK422_11235, LK422_12490, LK422_16650.
(6) Shikimate 3-phosphate <=> 5-O-(1-Carboxyvinyl)-3-phosphoshikimate. Phosphoenolpyruvate + Shikimate 3-phosphate <=> Orthophosphate + 5-O-(1-Carboxyvinyl)-3-phosphoshikimate (R03460, EC 2.5.1.19). Catalysed by 3-phosphoshikimate 1-carboxyvinyltransferase: aroA (LK422_06690).
(7) 5-O-(1-Carboxyvinyl)-3-phosphoshikimate <=> Chorismate. 5-O-(1-Carboxyvinyl)-3-phosphoshikimate <=> Chorismate + Orthophosphate (R01714, EC 4.2.3.5). Catalysed by chorismate synthase: aroC (LK422_06415).

Heme biosynthesis, plants and bacteria, glutamate => heme (module M00121, partly present)
(1) L-Glutamate <=> L-Glutamyl-tRNA(Glu). tRNA(Glu) + L-Glutamate + ATP <=> L-Glutamyl-tRNA(Glu) + Diphosphate + AMP (R05578, EC 6.1.1.17). Catalysed by glutamyl-tRNA synthetase: gltX (LK422_11210).
(2) L-Glutamyl-tRNA(Glu) <=> (S)-4-Amino-5-oxopentanoate. L-Glutamyl-tRNA(Glu) + NADPH + H+ <=> (S)-4-Amino-5-oxopentanoate + tRNA(Glu) + NADP+ (R04109, EC 1.2.1.70). Catalysed by glutamyl-tRNA reductase: hemA (LK422_06380).
(3) (S)-4-Amino-5-oxopentanoate <=> 5-Aminolevulinate. 5-Aminolevulinate <=> (S)-4-Amino-5-oxopentanoate (R02272, EC 5.4.3.8). Catalysed by glutamate-1-semialdehyde 2,1-aminomutase: hemL (LK422_06405).
(4) 5-Aminolevulinate <=> Porphobilinogen. 2 5-Aminolevulinate <=> Porphobilinogen + 2 H2O (R00036, EC 4.2.1.24). Catalysed by porphobilinogen synthase: hemB (LK422_06400).
(5) Porphobilinogen <=> Hydroxymethylbilane. 4 Porphobilinogen + H2O <=> Hydroxymethylbilane + 4 Ammonia (R00084, EC 2.5.1.61). Catalysed by hydroxymethylbilane synthase: hemC (LK422_06390).
(6) Hydroxymethylbilane <=> Uroporphyrinogen III. Hydroxymethylbilane <=> Uroporphyrinogen III + H2O (R03165, EC 4.2.1.75). Catalysed by uroporphyrinogen III methyltransferase / synthase: cobA (LK422_06395).
(7) Uroporphyrinogen III <=> Coproporphyrinogen III. Reaction R03197. No gene is listed for this step.
(8) Coproporphyrinogen III <=> Protoporphyrinogen IX. Reaction R03220 or R06895. No gene is listed for this step.
(9) Protoporphyrinogen IX => Protoporphyrin. Reaction R03222 or R09489 or R12605. No gene is listed for this step.
(10) Protoporphyrin <=> Heme. Reaction R00310. No gene is listed for this step.

Ornithine-ammonia cycle (module M00978, partly present)
(1) Ammonia <=> L-Glutamine. ATP + L-Glutamate + Ammonia <=> ADP + Orthophosphate + L-Glutamine (R00253, EC 6.3.1.2). Catalysed by glutamine synthetase: LK422_05120, glnA (LK422_05150), LK422_12795.
(2) L-Glutamine <=> Carbamoyl phosphate. 2 ATP + L-Glutamine + HCO3- + H2O <=> 2 ADP + Orthophosphate + L-Glutamate + Carbamoyl phosphate (R00575, EC 6.3.5.5). Catalysed by carbamoyl-phosphate synthase large subunit: carB (LK422_03150); carbamoyl-phosphate synthase small subunit: LK422_03145.
(3) Carbamoyl phosphate <=> L-Citrulline. Carbamoyl phosphate + L-Ornithine <=> Orthophosphate + L-Citrulline (R01398, EC 2.1.3.3). Catalysed by ornithine carbamoyltransferase: argF (LK422_17200).
(4) L-Citrulline <=> N-(L-Arginino)succinate. ATP + L-Citrulline + L-Aspartate <=> AMP + Diphosphate + N-(L-Arginino)succinate (R01954, EC 6.3.4.5). Catalysed by argininosuccinate synthase: LK422_13710.
(5) N-(L-Arginino)succinate <=> L-Arginine. N-(L-Arginino)succinate <=> Fumarate + L-Arginine (R01086, EC 4.3.2.1). Catalysed by argininosuccinate lyase: argH (LK422_05015).
(6) L-Arginine <=> CO2 + Ammonia. Reaction R13308. No gene is listed for this step.

Pantothenate biosynthesis, valine/L-aspartate => pantothenate (module M00119, partly present)
(1) L-Valine <=> 3-Methyl-2-oxobutanoic acid. Reaction R01214 (LK422_11770), as in step 5 of module M00019.
(2) 3-Methyl-2-oxobutanoic acid <=> 2-Dehydropantoate. Reaction R01226. No gene is listed for this step.
(3) 2-Dehydropantoate <=> (R)-Pantoate. (R)-Pantoate + NADP+ <=> 2-Dehydropantoate + NADPH + H+ (R02472, EC 1.1.1.169). Catalysed by 2-dehydropantoate 2-reductase: LK422_12005, LK422_15630.
(4) New starting compound: L-Aspartate <=> beta-Alanine. L-Aspartate <=> beta-Alanine + CO2 (R00489, EC 4.1.1.11). Catalysed by aspartate 1-decarboxylase: LK422_14860.
(5) (R)-Pantoate + beta-Alanine <=> Pantothenate. ATP + (R)-Pantoate + beta-Alanine <=> AMP + Diphosphate + Pantothenate (R02473, EC 6.3.2.1). Catalysed by pantoate--beta-alanine ligase: panC (LK422_14855).

Trehalose biosynthesis, D-glucose-1P => trehalose (module M00565, partly present)
(1) D-Glucose 1-phosphate <=> ADP-glucose. ATP + D-Glucose 1-phosphate <=> Diphosphate + ADP-glucose (R00948, EC 2.7.7.27). Catalysed by glucose-1-phosphate adenylyltransferase: LK422_02450, glgD (LK422_02455), glgD (LK422_04980), LK422_04985.
(2) ADP-glucose <=> Amylose. ADP-glucose + Amylose <=> ADP + Amylose (R02421, EC 2.4.1.21). Catalysed by starch synthase: glgA (LK422_11085).
(3) Amylose <=> Starch (R02110, EC 2.4.1.18). Catalysed by 1,4-alpha-glucan branching enzyme: glgB (LK422_00295), glgB (LK422_04735).
(4) Starch <=> Maltodextrin. Starch + n H2O <=> (n+1) Maltodextrin (R11261, EC 3.2.1.68). Catalysed by isoamylase: LK422_11300.
(5) Maltodextrin <=> 1-alpha-D-[(1->4)-alpha-D-Glucosyl](n-1)-alpha-D-glucopyranoside. Reaction R01824. No gene is listed for this step.
(6) 1-alpha-D-[(1->4)-alpha-D-Glucosyl](n-1)-alpha-D-glucopyranoside <=> alpha,alpha-Trehalose. Reaction R11256. No gene is listed for this step.

C10-C20 isoprenoid biosynthesis, bacteria (module M00364, partly present)
(1) Dimethylallyl diphosphate + Isopentenyl diphosphate <=> Geranyl diphosphate. Dimethylallyl diphosphate + Isopentenyl diphosphate <=> Diphosphate + Geranyl diphosphate (R01658, EC 2.5.1.1). Catalysed by geranylgeranyl diphosphate synthase, type II: LK422_11125.
(2) Geranyl diphosphate + Isopentenyl diphosphate <=> trans,trans-Farnesyl diphosphate. Geranyl diphosphate + Isopentenyl diphosphate <=> Diphosphate + trans,trans-Farnesyl diphosphate (R02003, EC 2.5.1.10). Catalysed by geranylgeranyl diphosphate synthase, type II: LK422_11125.
(3) trans,trans-Farnesyl diphosphate + Isopentenyl diphosphate <=> Geranylgeranyl diphosphate. trans,trans-Farnesyl diphosphate + Isopentenyl diphosphate <=> Diphosphate + Geranylgeranyl diphosphate (R02061, EC 2.5.1.29). Catalysed by geranylgeranyl diphosphate synthase, type II: LK422_11125.

Further reactions
  trans-Anhydromevalonate 5-phosphate <=> Isopentenyl phosphate. trans-Anhydromevalonate 5-phosphate <=> Isopentenyl phosphate + CO2 (R12895, EC 4.1.1.126). Catalysed by flavin prenyltransferase: LK422_11065.
  2-Phosphoglycolate <=> Glycolate. 2-Phosphoglycolate + H2O <=> Glycolate + Orthophosphate (R01334, EC 3.1.3.18). Catalysed by phosphoglycolate phosphatase: LK422_05655, LK422_10055, LK422_10120, LK422_12545.
  4-Hydroxy-3-polyprenylbenzoate <=> 2-Polyprenylphenol. 2-Polyprenylphenol + CO2 <=> 4-Hydroxy-3-polyprenylbenzoate (R04985, EC 4.1.1.98). Catalysed by flavin prenyltransferase: LK422_11065.
  Uroporphyrinogen III <=> Precorrin 2. 2 S-Adenosyl-L-methionine + Uroporphyrinogen III <=> 2 S-Adenosyl-L-homocysteine + Precorrin 2 (R03194, EC 2.1.1.107). Catalysed by uroporphyrinogen III methyltransferase / synthase: cobA.
  Anthraniloyl-CoA <=> 2-Methylquinolin-4-ol. Anthraniloyl-CoA + 2 Malonyl-CoA <=> 2-Methylquinolin-4-ol + 3 CO2 + 3 CoA (R12049, EC 2.3.1.-). Catalysed by acyl carrier protein: LK422_06570, acpP (LK422_11215).
  Indoleglycerol phosphate <=> Indole. Indoleglycerol phosphate <=> Indole + D-Glyceraldehyde 3-phosphate (R02340, EC 4.2.1.20). Catalysed by tryptophan synthase alpha chain: trpA; tryptophan synthase beta chain: trpB.
  L-Methionine <=> S-Adenosyl-L-methionine. Orthophosphate + Diphosphate + S-Adenosyl-L-methionine <=> ATP + L-Methionine + H2O (R00177, EC 2.5.1.6). Catalysed by S-adenosylmethionine synthetase: metK (LK422_08090), metK (LK422_10710), metK (LK422_16705).
  Acetyl-CoA + Oxaloacetate <=> Citrate. Citrate + CoA <=> Acetyl-CoA + H2O + Oxaloacetate (R00351, EC 2.3.3.1, 2.3.3.5). Catalysed by citrate synthase: LK422_07215, LK422_11245.
  Citrate <=> cis-Aconitate. Citrate <=> cis-Aconitate + H2O (R01325, EC 4.2.1.3). Catalysed by aconitate hydratase: LK422_15130.
  cis-Aconitate <=> Isocitrate. Isocitrate <=> cis-Aconitate + H2O (R01900, EC 4.2.1.3). Catalysed by aconitate hydratase: LK422_15130.
  Chorismate <=> Prephenate (R01715, EC 5.4.99.5). Catalysed by chorismate mutase: LK422_14990.
  Phenylpyruvate <=> L-Phenylalanine. L-Phenylalanine + 2-Oxoglutarate <=> Phenylpyruvate + L-Glutamate (R00694, EC 2.6.1.1, 2.6.1.9). Catalysed by histidinol-phosphate aminotransferase: hisC; aspartate aminotransferase: LK422_15065.
